One subsystem of EMBL GEMs Pseudomonas stutzeri 28a24, a genome-scale metabolic model of Pseudomonas stutzeri 28a24: 128 reactions and 23 genes.
The model file names no subsystems; reactions are grouped by the subsystem or pathway that their identifiers have in BiGG, VMH, KEGG or MetaCyc, so a group may be only a fragment of its pathway.

- 2-Acyl-sn-glycero-3-phosphoethanolamine (n-C14:0) + ATP + Tetradecanoate (n-C14:0) => AMP + Phosphatidylethanolamine (ditetradecanoyl, n-C14:0) + Diphosphate in the cytosol. 2-acyl-glycerophospho-ethanolamine acyltransferase (n-C14:0), encoded by WP_025241112.1.
- 2-Acyl-sn-glycero-3-phosphoethanolamine (n-C14:1) + ATP + Tetradecenoate (n-C14:1) => AMP + Phosphatidylethanolamine (ditetradec-7-enoyl, n-C14:1) + Diphosphate in the cytosol. 2-acyl-glycerophospho-ethanolamine acyltransferase (n-C14:1), encoded by WP_025241112.1.
- Dodecanoyl-ACP (n-C12:0ACP) + H+ + Phosphate => Acyl carrier protein + Dodecanoly-phosphate (n-C12:0) in the cytosol. Acyl-(acyl carrier protein):phosphate acyltransferase (C12:0), encoded by WP_003283670.1 and WP_025241016.1.
- Dodecanoly-phosphate (n-C12:0) + Glycerol 3-phosphate => 1-dodecanoyl-sn-glycerol 3-phosphate + H+ + Phosphate in the cytosol. Acyl-phosphate:glycerol-3-phosphate acyltransferase (C12:0), encoded by WP_025240257.1.
- 1-dodecanoyl-sn-glycerol 3-phosphate + Dodecanoyl-ACP (n-C12:0ACP) => Acyl carrier protein + 1,2-didodecanoyl-sn-glycerol 3-phosphate in the cytosol. 1-tetradecanoyl-sn-glycerol 3-phosphate O-acyltransferase (n-C12:0) (EC 2.3.1.51), encoded by WP_025240666.1.
- CTP + H+ + 1,2-didodecanoyl-sn-glycerol 3-phosphate => CDP-1,2-didodecanoylglycerol + Diphosphate in the cytosol. CDP-diacylglycerol synthetase (n-C12:0) (EC 2.7.7.41), encoded by WP_025240028.1 or WP_025240922.1.
- CDP-1,2-didodecanoylglycerol + Glycerol 3-phosphate => CMP + H+ + Phosphatidylglycerophosphate (didodecanoyl, n-C12:0) in the cytosol. Phosphatidylglycerol synthase (n-C12:0) (EC 2.7.8.5), encoded by WP_025241804.1.
- H2O + Phosphatidylglycerophosphate (didodecanoyl, n-C12:0) => Phosphatidylglycerol (didodecanoyl, n-C12:0) + Phosphate in the cytosol. Phosphatidylglycerol phosphate phosphatase (n-C14:0) (EC 3.1.3.27), encoded by WP_038623109.1.
- CDP-1,2-didodecanoylglycerol + L-Serine => CMP + H+ + Phosphatidylserine (didodecanoyl, n-C12:0) in the cytosol. Phosphatidylserine syntase (n-C12:0) (EC 2.7.8.8), encoded by WP_025242837.1.
- H+ + Phosphatidylserine (didodecanoyl, n-C12:0) => CO2 + Phosphatidylethanolamine (didodecanoyl, n-C12:0) in the cytosol. Phosphatidylserine decarboxylase (n-C12:0) (EC 4.1.1.65), encoded by WP_025243239.1.
- H2O + 1,2-didodecanoyl-sn-glycerol 3-phosphate => 1,2-Diacyl-sn-glycerol (didodecanoyl, n-C12:0) + Phosphate in the cytosol. Phosphatidate phosphatase (n-C12:0), no gene assigned.
- 1,2-Diacyl-sn-glycerol (didodecanoyl, n-C12:0) + ATP => ADP + H+ + 1,2-didodecanoyl-sn-glycerol 3-phosphate in the cytosol. Diacylglycerol kinase (n-C12:0), encoded by WP_080689963.1.
- H+ + Myristoyl-ACP (n-C14:0ACP) + Phosphate => Acyl carrier protein + Tetradecanoyl-phosphate (n-C14:0) in the cytosol. Acyl-(acyl carrier protein):phosphate acyltransferase (C14:0), encoded by WP_003283670.1 and WP_025241016.1.
- Glycerol 3-phosphate + Tetradecanoyl-phosphate (n-C14:0) => 1-tetradecanoyl-sn-glycerol 3-phosphate + H+ + Phosphate in the cytosol. Acyl-phosphate:glycerol-3-phosphate acyltransferase (C14:0), encoded by WP_025240257.1.
- 1-tetradecanoyl-sn-glycerol 3-phosphate + Myristoyl-ACP (n-C14:0ACP) => Acyl carrier protein + 1,2-ditetradecanoyl-sn-glycerol 3-phosphate in the cytosol. 1-tetradecanoyl-sn-glycerol 3-phosphate O-acyltransferase (n-C14:0) (EC 2.3.1.51), encoded by WP_025240666.1.
- CTP + H+ + 1,2-ditetradecanoyl-sn-glycerol 3-phosphate => CDP-1,2-ditetradecanoylglycerol + Diphosphate in the cytosol. CDP-diacylglycerol synthetase (n-C14:0) (EC 2.7.7.41), encoded by WP_025240028.1.
- CDP-1,2-ditetradecanoylglycerol + Glycerol 3-phosphate => CMP + H+ + Phosphatidylglycerophosphate (ditetradecanoyl, n-C14:0) in the cytosol. Phosphatidylglycerol synthase (n-C14:0), no gene assigned.
- H2O + Phosphatidylglycerophosphate (ditetradecanoyl, n-C14:0) => Phosphatidylglycerol (ditetradecanoyl, n-C14:0) + Phosphate in the cytosol. Phosphatidylglycerol phosphate phosphatase (n-C14:0), no gene assigned.
- H2O + 1,2-ditetradecanoyl-sn-glycerol 3-phosphate => 1,2-Diacyl-sn-glycerol (ditetradecanoyl, n-C14:0) + Phosphate in the cytosol. Phosphatidate phosphatase (n-C14:0), no gene assigned.
- 1,2-Diacyl-sn-glycerol (ditetradecanoyl, n-C14:0) + ATP => ADP + H+ + 1,2-ditetradecanoyl-sn-glycerol 3-phosphate in the cytosol. Diacylglycerol kinase (n-C14:0), encoded by WP_080689963.1.
- H+ + Phosphate + Cis-tetradec-7-enoyl-[acyl-carrier protein] (n-C14:1) => Acyl carrier protein + Tetradecanoyl-phosphate (n-C14:1) in the cytosol. Acyl-(acyl carrier protein):phosphate acyltransferase (C14:1), encoded by WP_003283670.1 and WP_025241016.1.
- Glycerol 3-phosphate + Tetradecanoyl-phosphate (n-C14:1) => 1-tetradec-7-enoyl-sn-glycerol 3-phosphate + H+ + Phosphate in the cytosol. Acyl-phosphate:glycerol-3-phosphate acyltransferase (C14:1), encoded by WP_025240257.1.
- 1-tetradec-7-enoyl-sn-glycerol 3-phosphate + Cis-tetradec-7-enoyl-[acyl-carrier protein] (n-C14:1) => Acyl carrier protein + 1,2-ditetradec-7-enoyl-sn-glycerol 3-phosphate in the cytosol. 1-tetradec-7-enoyl-sn-glycerol 3-phosphate O-acyltransferase (n-C14:1) (EC 2.3.1.51), no gene assigned.
- CTP + H+ + 1,2-ditetradec-7-enoyl-sn-glycerol 3-phosphate => CDP-1,2-ditetradec-7-enoylglycerol + Diphosphate in the cytosol. CDP-diacylglycerol synthetase (n-C14:1) (EC 2.7.7.41), encoded by WP_025240028.1.
- CDP-1,2-ditetradec-7-enoylglycerol + Glycerol 3-phosphate => CMP + H+ + Phosphatidylglycerophosphate (ditetradec-7-enoyl, n-C14:1) in the cytosol. Phosphatidylglycerol synthase (n-C14:1), no gene assigned.
- H2O + Phosphatidylglycerophosphate (ditetradec-7-enoyl, n-C14:1) => Phosphatidylglycerol (ditetradec-7-enoyl, n-C14:1) + Phosphate in the cytosol. Phosphatidylglycerol phosphate phosphatase (n-C14:1), no gene assigned.
- H2O + 1,2-ditetradec-7-enoyl-sn-glycerol 3-phosphate => 1,2-Diacyl-sn-glycerol (ditetradec-7-enoyl, n-C14:1) + Phosphate in the cytosol. Phosphatidate phosphatase (n-C14:1), no gene assigned.
- 1,2-Diacyl-sn-glycerol (ditetradec-7-enoyl, n-C14:1) + ATP => ADP + H+ + 1,2-ditetradec-7-enoyl-sn-glycerol 3-phosphate in the cytosol. Diacylglycerol kinase (n-C14:1), encoded by WP_080689963.1.
- H+ + Palmitoyl-ACP (n-C16:0ACP) + Phosphate => Acyl carrier protein + Hexadecanoyl-phosphate (n-C16:0) in the cytosol. Acyl-(acyl carrier protein):phosphate acyltransferase (C16:0), encoded by WP_003283670.1 and WP_025241016.1.
- Glycerol 3-phosphate + Hexadecanoyl-phosphate (n-C16:0) => 1-hexadecanoyl-sn-glycerol 3-phosphate + H+ + Phosphate in the cytosol. Acyl-phosphate:glycerol-3-phosphate acyltransferase (C16:0), encoded by WP_025240257.1.
- 1-hexadecanoyl-sn-glycerol 3-phosphate + Palmitoyl-ACP (n-C16:0ACP) => Acyl carrier protein + 1,2-dihexadecanoyl-sn-glycerol 3-phosphate in the cytosol. 1-hexadecanoyl-sn-glycerol 3-phosphate O-acyltransferase (n-C16:0) (EC 2.3.1.51), encoded by WP_025239753.1 or WP_025240666.1 or WP_025243330.1.
- CTP + H+ + 1,2-dihexadecanoyl-sn-glycerol 3-phosphate => CDP-1,2-dihexadecanoylglycerol + Diphosphate in the cytosol. CDP-diacylglycerol synthetase (n-C16:0) (EC 2.7.7.41), encoded by WP_025240028.1 or WP_025240922.1.
- CDP-1,2-dihexadecanoylglycerol + Myo-Inositol => CMP + H+ + Phosphatidyl 1D myo inositol in the cytosol. CDPPT160, no gene assigned.
- CDP-1,2-dihexadecanoylglycerol + Glycerol 3-phosphate => CMP + H+ + Phosphatidylglycerophosphate (dihexadecanoyl, n-C16:0) in the cytosol. Phosphatidylglycerol synthase (n-C16:0) (EC 2.7.8.5), encoded by WP_025241804.1.
- H2O + Phosphatidylglycerophosphate (dihexadecanoyl, n-C16:0) => Phosphatidylglycerol (dihexadecanoyl, n-C16:0) + Phosphate in the cytosol. Phosphatidylglycerol phosphate phosphatase (n-C16:0) (EC 3.1.3.27), encoded by WP_038623109.1.
- CDP-1,2-dihexadecanoylglycerol + L-Serine => CMP + H+ + Phosphatidylserine (dihexadecanoyl, n-C16:0) in the cytosol. Phosphatidylserine syntase (n-C16:0) (EC 2.7.8.8), encoded by WP_025242837.1.
- H+ + Phosphatidylserine (dihexadecanoyl, n-C16:0) => CO2 + Phosphatidylethanolamine (dihexadecanoyl, n-C16:0) in the cytosol. Phosphatidylserine decarboxylase (n-C16:0) (EC 4.1.1.65), encoded by WP_025243239.1.
- H+ + Cis-hexadec-9-enoyl-[acyl-carrier protein] (n-C16:1) + Phosphate => Acyl carrier protein + Hexadecanoyl-phosphate (n-C16:1) in the cytosol. Acyl-(acyl carrier protein):phosphate acyltransferase (C16:1), encoded by WP_003283670.1 and WP_025241016.1.
- Glycerol 3-phosphate + Hexadecanoyl-phosphate (n-C16:1) => 1-hexadec-9-enoyl-sn-glycerol 3-phosphate + H+ + Phosphate in the cytosol. Acyl-phosphate:glycerol-3-phosphate acyltransferase (C16:1), encoded by WP_025240257.1.
- 1-hexadec-9-enoyl-sn-glycerol 3-phosphate + Cis-hexadec-9-enoyl-[acyl-carrier protein] (n-C16:1) => Acyl carrier protein + 1,2-dihexadec-9-enoyl-sn-glycerol 3-phosphate in the cytosol. 1-hexadec-7-enoyl-sn-glycerol 3-phosphate O-acyltransferase (n-C16:1) (EC 2.3.1.51), encoded by WP_025240666.1.
- CTP + H+ + 1,2-dihexadec-9-enoyl-sn-glycerol 3-phosphate => CDP-1,2-dihexadec-9-enoylglycerol + Diphosphate in the cytosol. CDP-diacylglycerol synthetase (n-C16:1) (EC 2.7.7.41), encoded by WP_025240028.1 or WP_025240922.1.
- CDP-1,2-dihexadec-9-enoylglycerol + Glycerol 3-phosphate => CMP + H+ + Phosphatidylglycerophosphate (dihexadec-9-enoyl, n-C16:1) in the cytosol. Phosphatidylglycerol synthase (n-C16:1) (EC 2.7.8.5), encoded by WP_025241804.1.
- H2O + Phosphatidylglycerophosphate (dihexadec-9-enoyl, n-C16:1) => Phosphatidylglycerol (dihexadec-9-enoyl, n-C16:1) + Phosphate in the cytosol. Phosphatidylglycerol phosphate phosphatase (n-C16:1) (EC 3.1.3.27), encoded by WP_038623109.1.
- CDP-1,2-dihexadec-9-enoylglycerol + L-Serine => CMP + H+ + Phosphatidylserine (dihexadec-9-enoyl, n-C16:1) in the cytosol. Phosphatidylserine syntase (n-C16:1) (EC 2.7.8.8), encoded by WP_025242837.1.
- H+ + Phosphatidylserine (dihexadec-9-enoyl, n-C16:1) => CO2 + Phosphatidylethanolamine (dihexadec-9enoyl, n-C16:1) in the cytosol. Phosphatidylserine decarboxylase (n-C16:1) (EC 4.1.1.65), encoded by WP_025243239.1.
- H+ + Octadecanoyl-ACP (n-C18:0ACP) + Phosphate => Acyl carrier protein + Octadecanoyl-phosphate (n-C18:0) in the cytosol. Acyl-(acyl carrier protein):phosphate acyltransferase (C18:0), encoded by WP_003283670.1 and WP_025241016.1.
- Glycerol 3-phosphate + Octadecanoyl-phosphate (n-C18:0) => 1-octadecanoyl-sn-glycerol 3-phosphate + H+ + Phosphate in the cytosol. Acyl-phosphate:glycerol-3-phosphate acyltransferase (C18:0), encoded by WP_025240257.1.
- 1-octadecanoyl-sn-glycerol 3-phosphate + Octadecanoyl-ACP (n-C18:0ACP) => Acyl carrier protein + 1,2-dioctadecanoyl-sn-glycerol 3-phosphate in the cytosol. 1-octadecanoyl-sn-glycerol 3-phosphate O-acyltransferase (n-C18:0) (EC 2.3.1.51), encoded by WP_025240666.1.
- CTP + H+ + 1,2-dioctadecanoyl-sn-glycerol 3-phosphate => CDP-1,2-dioctadecanoylglycerol + Diphosphate in the cytosol. CDP-diacylglycerol synthetase (n-C18:0) (EC 2.7.7.41), encoded by WP_025240028.1 or WP_025240922.1.
- CDP-1,2-dioctadecanoylglycerol + Glycerol 3-phosphate => CMP + H+ + Phosphatidylglycerophosphate (dioctadecanoyl, n-C18:0) in the cytosol. Phosphatidylglycerol synthase (n-C18:0) (EC 2.7.8.5), encoded by WP_025241804.1.
- H2O + Phosphatidylglycerophosphate (dioctadecanoyl, n-C18:0) => Phosphatidylglycerol (dioctadecanoyl, n-C18:0) + Phosphate in the cytosol. Phosphatidylglycerol phosphate phosphatase (n-C18:0) (EC 3.1.3.27), encoded by WP_038623109.1.
- CDP-1,2-dioctadecanoylglycerol + L-Serine => CMP + H+ + Phosphatidylserine (dioctadecanoyl, n-C18:0) in the cytosol. Phosphatidylserine syntase (n-C18:0) (EC 2.7.8.8), encoded by WP_025242837.1.
- H+ + Phosphatidylserine (dioctadecanoyl, n-C18:0) => CO2 + Phosphatidylethanolamine (dioctadecanoyl, n-C18:0) in the cytosol. Phosphatidylserine decarboxylase (n-C18:0) (EC 4.1.1.65), encoded by WP_025243239.1.
- H2O + 1,2-dioctadecanoyl-sn-glycerol 3-phosphate => 1,2-Diacyl-sn-glycerol (dioctadecanoyl, n-C18:0) + Phosphate in the cytosol. Phosphatidate phosphatase (n-C18:0), no gene assigned.
- 1,2-Diacyl-sn-glycerol (dioctadecanoyl, n-C18:0) + ATP => ADP + H+ + 1,2-dioctadecanoyl-sn-glycerol 3-phosphate in the cytosol. Diacylglycerol kinase (n-C18:0), encoded by WP_080689963.1.
- H+ + Cis-octadec-11-enoyl-[acyl-carrier protein] (n-C18:1) + Phosphate => Acyl carrier protein + Octadecanoyl-phosphate (n-C18:1) in the cytosol. Acyl-(acyl carrier protein):phosphate acyltransferase (C18:1), encoded by WP_003283670.1 and WP_025241016.1.
- Glycerol 3-phosphate + Octadecanoyl-phosphate (n-C18:1) => 1-octadec-11-enoyl-sn-glycerol 3-phosphate + H+ + Phosphate in the cytosol. Acyl-phosphate:glycerol-3-phosphate acyltransferase (C18:1), encoded by WP_025240257.1.
- 1-octadec-11-enoyl-sn-glycerol 3-phosphate + Cis-octadec-11-enoyl-[acyl-carrier protein] (n-C18:1) => Acyl carrier protein + 1,2-dioctadec-11-enoyl-sn-glycerol 3-phosphate in the cytosol. 1-octadec-7-enoyl-sn-glycerol 3-phosphate O-acyltransferase (n-C18:1) (EC 2.3.1.51), encoded by WP_025240666.1.
- CTP + H+ + 1,2-dioctadec-11-enoyl-sn-glycerol 3-phosphate => CDP-1,2-dioctadec-11-enoylglycerol + Diphosphate in the cytosol. CDP-diacylglycerol synthetase (n-C18:1) (EC 2.7.7.41), encoded by WP_025240028.1 or WP_025240922.1.
- CDP-1,2-dioctadec-11-enoylglycerol + Glycerol 3-phosphate => CMP + H+ + Phosphatidylglycerophosphate (dioctadec-11-enoyl, n-C18:1) in the cytosol. Phosphatidylglycerol synthase (n-C18:1) (EC 2.7.8.5), encoded by WP_025241804.1.
- H2O + Phosphatidylglycerophosphate (dioctadec-11-enoyl, n-C18:1) => Phosphatidylglycerol (dioctadec-11-enoyl, n-C18:1) + Phosphate in the cytosol. Phosphatidylglycerol phosphate phosphatase (n-C18:1) (EC 3.1.3.27), encoded by WP_038623109.1.
- CDP-1,2-dioctadec-11-enoylglycerol + L-Serine => CMP + H+ + Phosphatidylserine (dioctadec-11-enoyl, n-C18:1) in the cytosol. Phosphatidylserine syntase (n-C18:1) (EC 2.7.8.8), encoded by WP_025242837.1.
- H+ + Phosphatidylserine (dioctadec-11-enoyl, n-C18:1) => CO2 + Phosphatidylethanolamine (dioctadec-11-enoyl, n-C18:1) in the cytosol. Phosphatidylserine decarboxylase (n-C18:1) (EC 4.1.1.65), encoded by WP_025243239.1.
- H2O + 1,2-dioctadec-11-enoyl-sn-glycerol 3-phosphate => 1,2-Diacyl-sn-glycerol (dioctadec-11-enoyl, n-C18:1) + Phosphate in the cytosol. Phosphatidate phosphatase (n-C18:1), no gene assigned.
- 1,2-Diacyl-sn-glycerol (dioctadec-11-enoyl, n-C18:1) + ATP => ADP + H+ + 1,2-dioctadec-11-enoyl-sn-glycerol 3-phosphate in the cytosol. Diacylglycerol kinase (n-C18:1), encoded by WP_080689963.1.
- 1,2-Diacyl-sn-glycerol (dihexadecanoyl, n-C16:0) + ATP => ADP + H+ + 1,2-dihexadecanoyl-sn-glycerol 3-phosphate in the cytosol. Diacylglycerol kinase (n-C16:0) (EC 2.7.1.107), encoded by WP_080689963.1.
- Sn-Glycero-3-phosphocholine + H2O => Choline + Glycerol 3-phosphate + H+ in the periplasm. Glycerophosphodiester phosphodiesterase (Glycerophosphocholine) (EC 3.1.4.46), encoded by WP_025243460.1.
- Glycerophosphoserine + H2O => Glycerol 3-phosphate + H+ + L-Serine in the periplasm. Glycerophosphodiester phosphodiesterase (Glycerophosphoserine) (EC 3.1.4.46), encoded by WP_025243460.1.
- Glycerophosphoglycerol + H2O => Glycerol + Glycerol 3-phosphate + H+ in the cytosol. Glycerophosphodiester phosphodiesterase (Glycerophosphoglycerol) (EC 3.1.4.46), encoded by WP_025240994.1 or WP_025243460.1.
- Dodecanoyl-ACP (n-C12:0ACP) + Glycerol 3-phosphate => 1-dodecanoyl-sn-glycerol 3-phosphate + Acyl carrier protein in the cytosol. Glycerol-3-phosphate acyltransferase (C12:0) (EC 2.3.1.15), encoded by WP_025242418.1.
- Glycerol 3-phosphate + Palmitoyl-ACP (n-C16:0ACP) => 1-hexadecanoyl-sn-glycerol 3-phosphate + Acyl carrier protein in the cytosol. Glycerol-3-phosphate acyltransferase (C16:0) (EC 2.3.1.15), encoded by WP_025242418.1.
- Glycerol 3-phosphate + Cis-hexadec-9-enoyl-[acyl-carrier protein] (n-C16:1) => 1-hexadec-9-enoyl-sn-glycerol 3-phosphate + Acyl carrier protein in the cytosol. Glycerol-3-phosphate acyltransferase (C16:1) (EC 2.3.1.15), encoded by WP_025242418.1.
- Glycerol 3-phosphate + Octadecanoyl-ACP (n-C18:0ACP) => 1-octadecanoyl-sn-glycerol 3-phosphate + Acyl carrier protein in the cytosol. Glycerol-3-phosphate acyltransferase (C18:0) (EC 2.3.1.15), encoded by WP_025242418.1.
- Glycerol 3-phosphate + Cis-octadec-11-enoyl-[acyl-carrier protein] (n-C18:1) => 1-octadec-11-enoyl-sn-glycerol 3-phosphate + Acyl carrier protein in the cytosol. Glycerol-3-phosphate acyltransferase (C18:1) (EC 2.3.1.15), encoded by WP_025242418.1.
- Glycerol 3-phosphate + NAD+ <=> Dihydroxyacetone phosphate + H+ + NADH in the cytosol. Glycerol-3-phosphate dehydrogenase (NAD) (EC 1.1.1.94), encoded by WP_025243456.1.
- Glycerophosphoglycerol + H2O => Glycerol + Glycerol 3-phosphate + H+ in the periplasm. Glycerophosphodiester phosphodiesterase (Glycerophosphoglycerol) (EC 3.1.4.46), encoded by WP_025243460.1.
- 2 Phosphatidylglycerol (didodecanoyl, n-C12:0) <=> Cardiolipin (tetradodecanoyl, n-C12:0) + Glycerol in the periplasm. Cardiolipin synthase (periplasmic, n-C12:0), encoded by WP_025240142.1 or WP_025241871.1 or WP_038622841.1.
- Cardiolipin (tetradodecanoyl, n-C12:0) + H2O => H+ + 1,2-didodecanoyl-sn-glycerol 3-phosphate + Phosphatidylglycerol (didodecanoyl, n-C12:0) in the periplasm. Cardiolipin hydrolase (periplasm, n-C12:0), no gene assigned.
- H2O + 1,2-didodecanoyl-sn-glycerol 3-phosphate => 1-dodecanoyl-sn-glycerol 3-phosphate + Dodecanoate (n-C12:0) + H+ in the periplasm. Phospholipase A2 (phosphatidate, n-C12:0) (periplasm) (EC 3.1.1.4), no gene assigned.
- 1-dodecanoyl-sn-glycerol 3-phosphate + H2O => Dodecanoate (n-C12:0) + Glycerol 3-phosphate + H+ in the periplasm. Lysophospholipase L1 (2-acylglycerophosphotidate, n-C12:0) (periplasm) (EC 3.1.1.5), encoded by WP_025241416.1.
- 2 Phosphatidylglycerol (ditetradecanoyl, n-C14:0) <=> Cardiolipin (tetratetradecanoyl, n-C14:0) + Glycerol in the periplasm. Cardiolipin synthase (periplasmic, n-C14:0), encoded by WP_025240142.1 or WP_025241871.1.
- Cardiolipin (tetratetradecanoyl, n-C14:0) + H2O => H+ + 1,2-ditetradecanoyl-sn-glycerol 3-phosphate + Phosphatidylglycerol (ditetradecanoyl, n-C14:0) in the periplasm. Cardiolipin hydrolase (periplasm, n-C14:0), no gene assigned.
- H2O + 1,2-ditetradecanoyl-sn-glycerol 3-phosphate => 1-tetradecanoyl-sn-glycerol 3-phosphate + H+ + Tetradecanoate (n-C14:0) in the periplasm. Phospholipase A2 (phosphatidate, n-C14:0) (periplasm) (EC 3.1.1.4), no gene assigned.
- 1-tetradecanoyl-sn-glycerol 3-phosphate + H2O => Glycerol 3-phosphate + H+ + Tetradecanoate (n-C14:0) in the periplasm. Lysophospholipase L1 (2-acylglycerophosphotidate, n-C14:0) (periplasm) (EC 3.1.1.5), encoded by WP_025241416.1.
- 2 Phosphatidylglycerol (ditetradec-7-enoyl, n-C14:1) <=> Cardiolipin (tetratetradec-7-enoyl, n-C14:1) + Glycerol in the periplasm. Cardiolipin synthase (periplasmic, n-C14:1), encoded by WP_025240142.1 or WP_025241871.1.
- Cardiolipin (tetratetradec-7-enoyl, n-C14:1) + H2O => H+ + 1,2-ditetradec-7-enoyl-sn-glycerol 3-phosphate + Phosphatidylglycerol (ditetradec-7-enoyl, n-C14:1) in the periplasm. Cardiolipin hydrolase (periplasm, n-C14:1), no gene assigned.
- H2O + 1,2-ditetradec-7-enoyl-sn-glycerol 3-phosphate => 1-tetradec-7-enoyl-sn-glycerol 3-phosphate + H+ + Tetradecenoate (n-C14:1) in the periplasm. Phospholipase A2 (phosphatidate, n-C14:1) (periplasm) (EC 3.1.1.4), no gene assigned.
- 1-tetradec-7-enoyl-sn-glycerol 3-phosphate + H2O => Glycerol 3-phosphate + H+ + Tetradecenoate (n-C14:1) in the periplasm. Lysophospholipase L1 (2-acylglycerophosphotidate, n-C14:1) (periplasm) (EC 3.1.1.5), encoded by WP_025241416.1.
- 2 Phosphatidylglycerol (dihexadecanoyl, n-C16:0) <=> Cardiolipin (tetrahexadecanoyl, n-C16:0) + Glycerol in the periplasm. Cardiolipin synthase (periplasmic, n-C16:0), encoded by WP_025240142.1 or WP_025241871.1 or WP_038622841.1.
- Cardiolipin (tetrahexadecanoyl, n-C16:0) + H2O => H+ + 1,2-dihexadecanoyl-sn-glycerol 3-phosphate + Phosphatidylglycerol (dihexadecanoyl, n-C16:0) in the periplasm. Cardiolipin hydrolase (periplasm, n-C16:0), no gene assigned.
- H2O + 1,2-dihexadecanoyl-sn-glycerol 3-phosphate => 1-hexadecanoyl-sn-glycerol 3-phosphate + H+ + Hexadecanoate (n-C16:0) in the periplasm. Phospholipase A2 (phosphatidate, n-C16:0) (periplasm) (EC 3.1.1.4), no gene assigned.
- 1-hexadecanoyl-sn-glycerol 3-phosphate + H2O => Glycerol 3-phosphate + H+ + Hexadecanoate (n-C16:0) in the periplasm. Lysophospholipase L1 (2-acylglycerophosphotidate, n-C16:0) (periplasm) (EC 3.1.1.5), encoded by WP_025241416.1.
- 2 Phosphatidylglycerol (dihexadec-9-enoyl, n-C16:1) <=> Cardiolipin (tetrahexadec-9-enoyl, n-C16:1) + Glycerol in the periplasm. Cardiolipin synthase (periplasmic, n-C16:1), encoded by WP_025240142.1 or WP_025241871.1 or WP_038622841.1.
- Cardiolipin (tetrahexadec-9-enoyl, n-C16:1) + H2O => H+ + 1,2-dihexadec-9-enoyl-sn-glycerol 3-phosphate + Phosphatidylglycerol (dihexadec-9-enoyl, n-C16:1) in the periplasm. Cardiolipin hydrolase (periplasm, n-C16:1), no gene assigned.
- H2O + 1,2-dihexadec-9-enoyl-sn-glycerol 3-phosphate => 1-hexadec-9-enoyl-sn-glycerol 3-phosphate + H+ + Hexadecenoate (n-C16:1) in the periplasm. Phospholipase A2 (phosphatidate, n-C16:1) (periplasm), no gene assigned.
- 1-hexadec-9-enoyl-sn-glycerol 3-phosphate + H2O => Glycerol 3-phosphate + H+ + Hexadecenoate (n-C16:1) in the periplasm. Lysophospholipase L1 (2-acylglycerophosphotidate, n-C16:1) (periplasm), encoded by WP_025241416.1.
- 2 Phosphatidylglycerol (dioctadecanoyl, n-C18:0) <=> Cardiolipin (tetraoctadecanoyl, n-C18:0) + Glycerol in the periplasm. Cardiolipin synthase (periplasmic, n-C18:0), encoded by WP_025240142.1 or WP_025241871.1 or WP_038622841.1.
- Cardiolipin (tetraoctadecanoyl, n-C18:0) + H2O => H+ + 1,2-dioctadecanoyl-sn-glycerol 3-phosphate + Phosphatidylglycerol (dioctadecanoyl, n-C18:0) in the periplasm. Cardiolipin hydrolase (periplasm, n-C18:0), no gene assigned.
- H2O + 1,2-dioctadecanoyl-sn-glycerol 3-phosphate => 1-octadecanoyl-sn-glycerol 3-phosphate + H+ + Octadecanoate (n-C18:0) in the periplasm. Phospholipase A2 (phosphatidate, n-C18:0) (periplasm) (EC 3.1.1.4), no gene assigned.
- 1-octadecanoyl-sn-glycerol 3-phosphate + H2O => Glycerol 3-phosphate + H+ + Octadecanoate (n-C18:0) in the periplasm. Lysophospholipase L1 (2-acylglycerophosphotidate, n-C18:0) (periplasm) (EC 3.1.1.5), encoded by WP_025241416.1.
- 2 Phosphatidylglycerol (dioctadec-11-enoyl, n-C18:1) <=> Cardiolipin (tetraoctadec-11-enoyl, n-C18:1) + Glycerol in the periplasm. Cardiolipin synthase (periplasmic, n-C18:1), encoded by WP_025240142.1 or WP_025241871.1 or WP_038622841.1.
- Cardiolipin (tetraoctadec-11-enoyl, n-C18:1) + H2O => H+ + 1,2-dioctadec-11-enoyl-sn-glycerol 3-phosphate + Phosphatidylglycerol (dioctadec-11-enoyl, n-C18:1) in the periplasm. Cardiolipin hydrolase (periplasm, n-C18:1), no gene assigned.
- H2O + 1,2-dioctadec-11-enoyl-sn-glycerol 3-phosphate => 1-octadec-11-enoyl-sn-glycerol 3-phosphate + H+ + Octadecenoate (n-C18:1) in the periplasm. Phospholipase A2 (phosphatidate, n-C18:1) (periplasm), no gene assigned.
- 1-octadec-11-enoyl-sn-glycerol 3-phosphate + H2O => Glycerol 3-phosphate + H+ + Octadecenoate (n-C18:1) in the periplasm. Lysophospholipase L1 (2-acylglycerophosphotidate, n-C18:1) (periplasm), encoded by WP_025241416.1.
- Sn-Glycero-3-phospho-1-inositol + H2O => Glycerol 3-phosphate + H+ + Myo-Inositol in the periplasm. Glycerophosphodiester phosphodiesterase (Glycerophosphoinositol) (EC 3.1.4.44), encoded by WP_025243460.1.
- 2-Acyl-sn-glycero-3-phosphoethanolamine (n-C16:0) + H2O => Sn-Glycero-3-phosphoethanolamine + H+ + Hexadecanoate (n-C16:0) in the cytosol. Lysophospholipase L2 (2-acylglycerophosphoethanolamine, n-C16:0) (EC 3.1.1.5), encoded by WP_025243658.1.
- Sn-Glycero-3-phosphoethanolamine + H2O => Ethanolamine + Glycerol 3-phosphate + H+ in the cytosol. Glycerophosphodiester phosphodiesterase (Glycerophosphoethanolamine) (EC 3.1.4.46), encoded by WP_025240994.1 or WP_025243460.1.
- 2-Acyl-sn-glycero-3-phosphoethanolamine (n-C16:0) + ATP + Hexadecanoate (n-C16:0) => AMP + Phosphatidylethanolamine (dihexadecanoyl, n-C16:0) + Diphosphate in the cytosol. 2-acyl-glycerophospho-ethanolamine acyltransferase (n-C16:0) (EC 2.3.1.40), encoded by WP_025241112.1.
- 2-Acyl-sn-glycero-3-phosphoethanolamine (n-C18:0) + H2O => Sn-Glycero-3-phosphoethanolamine + H+ + Octadecanoate (n-C18:0) in the cytosol. Lysophospholipase L2 (2-acylglycerophosphoethanolamine, n-C18:0) (EC 3.1.1.5), encoded by WP_025243658.1.
- 2-Acyl-sn-glycero-3-phosphoethanolamine (n-C18:0) + ATP + Octadecanoate (n-C18:0) => AMP + Phosphatidylethanolamine (dioctadecanoyl, n-C18:0) + Diphosphate in the cytosol. 2-acyl-glycerophospho-ethanolamine acyltransferase (n-C18:0) (EC 2.3.1.40), encoded by WP_025241112.1.
- H2O + Phosphatidylglycerophosphate (didodecanoyl, n-C12:0) => Phosphatidylglycerol (didodecanoyl, n-C12:0) + Phosphate in the periplasm. Phosphatidylglycerol phosphate phosphatase (periplasm, n-C14:0) (EC 3.1.3.27), encoded by WP_038623109.1.
- H2O + Phosphatidylglycerophosphate (dihexadecanoyl, n-C16:0) => Phosphatidylglycerol (dihexadecanoyl, n-C16:0) + Phosphate in the periplasm. Phosphatidylglycerol phosphate phosphatase (periplasm, n-C16:0) (EC 3.1.3.27), encoded by WP_038623109.1.
- H2O + Phosphatidylglycerophosphate (dihexadec-9-enoyl, n-C16:1) => Phosphatidylglycerol (dihexadec-9-enoyl, n-C16:1) + Phosphate in the periplasm. Phosphatidylglycerol phosphate phosphatase (periplasm, n-C16:1) (EC 3.1.3.27), encoded by WP_038623109.1.
- H2O + Phosphatidylglycerophosphate (dioctadecanoyl, n-C18:0) => Phosphatidylglycerol (dioctadecanoyl, n-C18:0) + Phosphate in the periplasm. Phosphatidylglycerol phosphate phosphatase (periplasm, n-C18:0) (EC 3.1.3.27), encoded by WP_038623109.1.
- H2O + Phosphatidylglycerophosphate (dioctadec-11-enoyl, n-C18:1) => Phosphatidylglycerol (dioctadec-11-enoyl, n-C18:1) + Phosphate in the periplasm. Phosphatidylglycerol phosphate phosphatase (periplasm, n-C18:1) (EC 3.1.3.27), encoded by WP_038623109.1.
- H2O + Phosphatidylethanolamine (ditetradecanoyl, n-C14:0) => 2-Acyl-sn-glycero-3-phosphoethanolamine (n-C14:0) + H+ + Tetradecanoate (n-C14:0) in the periplasm. Phospholipase A1 (phosphatidylethanolamine, n-C14:0) (periplasm), no gene assigned.
- H2O + Phosphatidylethanolamine (ditetradec-7-enoyl, n-C14:1) => 2-Acyl-sn-glycero-3-phosphoethanolamine (n-C14:1) + H+ + Tetradecenoate (n-C14:1) in the periplasm. Phospholipase A1 (phosphatidylethanolamine, n-C14:1) (periplasm), no gene assigned.
- H2O + Phosphatidylethanolamine (didodecanoyl, n-C12:0) => 1-Acyl-sn-glycero-3-phosphoethanolamine (n-C12:0) + Dodecanoate (n-C12:0) + H+ in the periplasm. Phospholipase A2 (phosphatidylethanolamine, n-C12:0) (periplasm), no gene assigned.
- 1-Acyl-sn-glycero-3-phosphoethanolamine (n-C12:0) + H2O => Dodecanoate (n-C12:0) + Sn-Glycero-3-phosphoethanolamine + H+ in the periplasm. Lysophospholipase L1 (2-acylglycerophosphoethanolamine, n-C12:0) (periplasm), encoded by WP_025241416.1.
- Sn-Glycero-3-phosphoethanolamine + H2O => Ethanolamine + Glycerol 3-phosphate + H+ in the periplasm. Glycerophosphodiester phosphodiesterase (Glycerophosphoethanolamine) (EC 3.1.4.46), encoded by WP_025243460.1.
- H2O + Phosphatidylethanolamine (dihexadecanoyl, n-C16:0) => 1-Acyl-sn-glycero-3-phosphoethanolamine (n-C16:0) + H+ + Hexadecanoate (n-C16:0) in the periplasm. Phospholipase A2 (phosphatidylethanolamine, n-C16:0) (periplasm), no gene assigned.
- 1-Acyl-sn-glycero-3-phosphoethanolamine (n-C16:0) + H2O => Sn-Glycero-3-phosphoethanolamine + H+ + Hexadecanoate (n-C16:0) in the periplasm. Lysophospholipase L1 (2-acylglycerophosphoethanolamine, n-C16:0) (periplasm), encoded by WP_025241416.1.
- H2O + Phosphatidylethanolamine (dihexadec-9enoyl, n-C16:1) => 1-Acyl-sn-glycero-3-phosphoethanolamine (n-C16:1) + H+ + Hexadecenoate (n-C16:1) in the periplasm. Phospholipase A2 (phosphatidylethanolamine, n-C16:1) (periplasm), no gene assigned.
- 1-Acyl-sn-glycero-3-phosphoethanolamine (n-C16:1) + H2O => Sn-Glycero-3-phosphoethanolamine + H+ + Hexadecenoate (n-C16:1) in the periplasm. Lysophospholipase L1 (2-acylglycerophosphoethanolamine, n-C16:1) (periplasm), encoded by WP_025241416.1.
- H2O + Phosphatidylethanolamine (dioctadecanoyl, n-C18:0) => 1-Acyl-sn-glycero-3-phosphoethanolamine (n-C18:0) + H+ + Octadecanoate (n-C18:0) in the periplasm. Phospholipase A2 (phosphatidylethanolamine, n-C18:0) (periplasm), no gene assigned.
- 1-Acyl-sn-glycero-3-phosphoethanolamine (n-C18:0) + H2O => Sn-Glycero-3-phosphoethanolamine + H+ + Octadecanoate (n-C18:0) in the periplasm. Lysophospholipase L1 (2-acylglycerophosphoethanolamine, n-C18:0) (periplasm), encoded by WP_025241416.1.
- H2O + Phosphatidylethanolamine (dioctadec-11-enoyl, n-C18:1) => 1-Acyl-sn-glycero-3-phosphoethanolamine (n-C18:1) + H+ + Octadecenoate (n-C18:1) in the periplasm. Phospholipase A2 (phosphatidylethanolamine, n-C18:1) (periplasm), no gene assigned.
- 1-Acyl-sn-glycero-3-phosphoethanolamine (n-C18:1) + H2O => Sn-Glycero-3-phosphoethanolamine + H+ + Octadecenoate (n-C18:1) in the periplasm. Lysophospholipase L1 (2-acylglycerophosphoethanolamine, n-C18:1) (periplasm), encoded by WP_025241416.1.

Subsystem: Glycerophospholipid metabolism